One carbon pool by folate in Lactiplantibacillus plantarum 16
Subsystem of Lactobacillus plantarum 16 (Tjmoutinho/Lactobacillus), a genome-scale metabolic model of Lactiplantibacillus plantarum 16. It holds 11 reactions and 7 genes.
The model file names no subsystems; reactions are grouped by the subsystem or pathway that their identifiers have in BiGG, VMH, KEGG or MetaCyc, so a group may be only a fragment of its pathway.

reaction | equation | compartment | EC | gene rule | PMID
rxn00910_c: 5-methyltetrahydrofolate:NADP+ oxidoreductase | NADP + 5-Methyltetrahydrofolate ⇌ NADPH + H+ + 5-10-Methylenetetrahydrofolate | cytosol | 1.5.1.20 | 1327988_._3_._peg_._1089 | -
rxn00907_c: 5,10-methylenetetrahydrofolate:NADP+ oxidoreductase | NADP + 5-10-Methylenetetrahydrofolate ⇌ NADPH + 5-10-Methenyltetrahydrofolate | cytosol | 1.5.1.5 | 1327988_._3_._peg_._1261 and 1327988_._3_._peg_._1261 | -
rxn01211_c: 5,10-Methenyltetrahydrofolate 5-hydrolase(decyclizing) | H2O + 5-10-Methenyltetrahydrofolate ⇌ H+ + 10-Formyltetrahydrofolate | cytosol | 3.5.4.9 | 1327988_._3_._peg_._1422 or (1327988_._3_._peg_._1261 and 1327988_._3_._peg_._1261) | -
rxn00690_c: Formate:tetrahydrofolate ligase (ADP-forming) | ATP + Formate + Tetrahydrofolate ⇌ ADP + Phosphate + 10-Formyltetrahydrofolate | cytosol | 6.3.4.3 | 1327988_._3_._peg_._1422 | -
rxn03005_c: rxn03005 | 2 H+ + Tetrahydrofolate + N-Formyl-GAR ⇌ H2O + 5-10-Methenyltetrahydrofolate + GAR | cytosol | 2.1.2.2 | 1327988_._3_._peg_._2207 | -
rxn01652_c: S-Aminomethyldihydrolipoylprotein:(6S)-tetrahydrofolate aminomethyltransferase (ammonia-forming) | H2O + 5-10-Methenyltetrahydrofolate ⇌ H+ + 5-Formyltetrahydrofolate | cytosol | 2.1.2.10 | 1327988_._3_._peg_._2207 | -
rxn02283_c: 5-Formyltetrahydrofolate:L-glutamate N-formiminotransferase | L-Glutamate + 5-Formyltetrahydrofolate ⇌ H+ + Tetrahydrofolate + N-Formyl-L-glutamate | cytosol | 2.1.2.5 | 1327988_._3_._peg_._1277 | -
rxn00686_c: 5,6,7,8-Tetrahydrofolate:NADP+ oxidoreductase | NADP + Tetrahydrofolate ⇌ NADPH + H+ + Dihydrofolate | cytosol | 1.5.1.3 | 1327988_._3_._peg_._1496 | -
rxn01602_c: Dihydrofolate:NADP+ oxidoreductase | NADP + Dihydrofolate ⇌ NADPH + H+ + Folate | cytosol | 1.5.1.3 | 1327988_._3_._peg_._1496 | -
rxn01653_c: 5-Formyltetrahydrofolate cyclo-ligase (ADP-forming) | ATP + 5-Formyltetrahydrofolate → ADP + Phosphate + 5-10-Methenyltetrahydrofolate | cytosol | 6.3.3.2 | 1327988_._3_._peg_._1233 | -
rxn04954_c: 5-methyltetrahydrofolate:NAD+ oxidoreductase | NAD + 5-Methyltetrahydrofolate ⇌ NADH + H+ + 5-10-Methylenetetrahydrofolate | cytosol | 1.5.1.20 | 1327988_._3_._peg_._1089 | -